Cardiolipin Biosynthesis CL(18:0/20:2(11Z,14Z)/16:0/16:0) (SMP0650903)

Organism: Rattus norvegicus
Category: Metabolite Pathway / Metabolic
Propagated by homology from SMP0212996

Summary
Cardiolipin (CL) is an important component of the inner mitochondrial membrane where it constitutes about 20% of the total lipid composition. It is essential for the optimal function of numerous enzymes that are involved in mitochondrial energy metabolism (Wikipedia). Cardiolipin biosynthesis occurs mainly in the mitochondria, but there also exists an alternative synthesis route for CDP-diacylglycerol that takes place in the endoplasmic reticulum. This second route may supplement this pathway. All membrane-localized enzymes are coloured dark green in the image. First, dihydroxyacetone phosphate (or glycerone phosphate) from glycolysis is used by the cytosolic enzyme glycerol-3-phosphate dehydrogenase [NAD(+)] to synthesize sn-glycerol 3-phosphate. Second, the mitochondrial outer membrane enzyme glycerol-3-phosphate acyltransferase esterifies an acyl-group to the sn-1 position of sn-glycerol 3-phosphate to form 1-acyl-sn-glycerol 3-phosphate (lysophosphatidic acid or LPA). Third, the enzyme 1-acyl-sn-glycerol-3-phosphate acyltransferase converts LPA into phosphatidic acid (PA or 1,2-diacyl-sn-glycerol 3-phosphate) by esterifying an acyl-group to the sn-2 position of the glycerol backbone. PA is then transferred to the inner mitochondrial membrane to continue cardiolipin synthesis. Fourth, magnesium-dependent phosphatidate cytidylyltransferase catalyzes the conversion of PA into CDP-diacylglycerol. Fifth, CDP-diacylglycerol--glycerol-3-phosphate 3-phosphatidyltransferase synthesizes phosphatidylglycerophosphate (PGP). Sixth, phosphatidylglycerophosphatase and protein-tyrosine phosphatase dephosphorylates PGP to form phosphatidylglycerol (PG). Last, cardiolipin synthase catalyzes the synthesis of cardiolipin by transferring a phosphatidyl group from a second CDP-diacylglycerol to PG. It requires a divalent metal cation cofactor.

References
PMID 15057822, PMID 22673903, PMID 15489334, PMID 15632090